One subsystem of Mergem of iABA974 (mergem v1.1.0) (AzizBenA/iABA974_SoF1_GEM), a genome-scale metabolic model of an organism or community that the file does not name: 4 reactions and 6 genes.
The model file names no subsystems; reactions are grouped by the subsystem or pathway that their identifiers have in BiGG, VMH, KEGG or MetaCyc, so a group may be only a fragment of its pathway.

- Formaldehyde + H2O + NAD+ -> Formate + 2 H+ + NADH in the cytosol. Aldehyde dehydrogenase  formaldehyde  NAD (EC 1.2.1.46), encoded by AAFOLC_08760 or AAFOLC_11865 or AAFOLC_19960.
- Reduced FMN + O2 + Ethylnitronate -> Acetaldehyde + FMN + Nitrite + H2O in the cytosol. Nitronate Monooxygenase, encoded by AAFOLC_19415.
- Carboxymycobactin T (R=8 carbon, final carbon is carboxyl group) [cytosol] + Iron (Fe3+) [extracellular space] -> Iron(III) chelated carboxymycobactin T (R=8 carbon, final carbon is carboxyl group) [cytosol]. CMCBTFL, encoded by AAFOLC_07165 and AAFOLC_18485.
- Iron(III) chelated carboxymycobactin T (R=8 carbon, final carbon is carboxyl group) -> Carboxymycobactin T (R=8 carbon, final carbon is carboxyl group) + Iron (Fe3+) in the cytosol. CMCBTFU, encoded by AAFOLC_07165 and AAFOLC_18485.

Genes: AAFOLC_08760, AAFOLC_11865, AAFOLC_19960, AAFOLC_07165, AAFOLC_18485, AAFOLC_19415

Subsystem: Redox Metabolism